# Nitrogen cycle - Klebsiella aerogenes KCTC 2190
KEGG pathway eae01310
Organism: Klebsiella aerogenes KCTC 2190 (Prokaryotes > Bacteria > Enterobacteria > Klebsiella)
Projected from a reference pathway through KEGG orthologs, so not all of it need apply to this organism.
Class: Pathway map

[Dissimilatory nitrate reduction, nitrate => ammonia (module M00530, complete in this genome)]
Step 1: Nitrate => Nitrite. Nitrite + Acceptor + H2O <=> Nitrate + Reduced acceptor (R00798, EC 1.7.99.-). Catalysed by nitrate reductase / nitrite oxidoreductase, alpha subunit: EAE_16830, EAE_19935; nitrate reductase / nitrite oxidoreductase, beta subunit: EAE_16835, EAE_19940; assimilatory nitrate reductase catalytic subunit: EAE_16805; nitrate reductase gamma subunit: EAE_16845, EAE_19950. Alternatively: Nitrate + Hydroquinone <=> Nitrite + Quinone + H2O (R09497, EC 1.7.5.1). Catalysed by nitrate reductase / nitrite oxidoreductase, alpha subunit: EAE_16830, EAE_19935; nitrate reductase / nitrite oxidoreductase, beta subunit: EAE_16835, EAE_19940; nitrate reductase gamma subunit: EAE_16845, EAE_19950.
Step 2: Nitrite => Ammonia. Ammonia + 3 NAD+ + 2 H2O <=> Nitrite + 3 NADH + 3 H+ (R00787, EC 1.7.1.15, 1.7.1.4). Catalysed by nitrite reductase [NAD(P)H]: EAE_16800; nitrite reductase (NADH) large subunit: EAE_05120; nitrite reductase (NADH) small subunit: nirD (EAE_05125).

[Modules complete in this genome]
- Assimilatory nitrate reduction, nitrate => ammonia (M00531)
- Dissimilatory nitrate reduction, nitrate => ammonia (M00530)
